Cardiolipin Biosynthesis CL(a-13:0/a-25:0/i-20:0/a-13:0)[rac] (SMP0371580)

Organism: Homo sapiens
Category: Metabolite Pathway / Metabolic

Summary:
Cardiolipin (CL) is an important component of the inner mitochondrial membrane where it constitutes about 20% of the total lipid composition. It is essential for the optimal function of numerous enzymes that are involved in mitochondrial energy metabolism (Wikipedia). Cardiolipin biosynthesis occurs mainly in the mitochondria, but there also exists an alternative synthesis route for CDP-diacylglycerol that takes place in the endoplasmic reticulum. This second route may supplement this pathway. All membrane-localized enzymes are coloured dark green in the image. First, dihydroxyacetone phosphate (or glycerone phosphate) from glycolysis is used by the cytosolic enzyme glycerol-3-phosphate dehydrogenase [NAD(+)] to synthesize sn-glycerol 3-phosphate. Second, the mitochondrial outer membrane enzyme glycerol-3-phosphate acyltransferase esterifies an acyl-group to the sn-1 position of sn-glycerol 3-phosphate to form 1-acyl-sn-glycerol 3-phosphate (lysophosphatidic acid or LPA). Third, the enzyme 1-acyl-sn-glycerol-3-phosphate acyltransferase converts LPA into phosphatidic acid (PA or 1,2-diacyl-sn-glycerol 3-phosphate) by esterifying an acyl-group to the sn-2 position of the glycerol backbone. PA is then transferred to the inner mitochondrial membrane to continue cardiolipin synthesis. Fourth, magnesium-dependent phosphatidate cytidylyltransferase catalyzes the conversion of PA into CDP-diacylglycerol. Fifth, CDP-diacylglycerol--glycerol-3-phosphate 3-phosphatidyltransferase synthesizes phosphatidylglycerophosphate (PGP). Sixth, phosphatidylglycerophosphatase and protein-tyrosine phosphatase dephosphorylates PGP to form phosphatidylglycerol (PG). Last, cardiolipin synthase catalyzes the synthesis of cardiolipin by transferring a phosphatidyl group from a second CDP-diacylglycerol to PG. It requires a divalent metal cation cofactor.

Reactions among these elements:
1. Dihydroxyacetone phosphate + NADH => Glycerol 3-phosphate + NAD; enzyme: Glycerol-3-phosphate dehydrogenase [NAD(+)], cytoplasmic (GPD1)
2. Anteisotridecanoyl-CoA + Glycerol 3-phosphate => Coenzyme A + LysoPA(a-13:0/0:0); enzyme: Glycerol-3-phosphate acyltransferase (GPAM)
3. LysoPA(a-13:0/0:0) + Anteisopentacosanoyl-CoA => PA(a-13:0/a-25:0) + Coenzyme A; enzyme: 1-Acyl-sn-glycerol-3-phosphate acyltransferase epsilon (AGPAT5)
4. Cytidine triphosphate + PA(a-13:0/a-25:0) => Pyrophosphate + CDP-DG(a-13:0/a-25:0); enzyme: Phosphatidate cytidylyltransferase 2 (CDS2)
5. CDP-DG(a-13:0/a-25:0) + Glycerol 3-phosphate => PGP(a-13:0/a-25:0) + Cytidine monophosphate; enzyme: CDP-diacylglycerol--glycerol-3-phosphate 3-phosphatidyltransferase, mitochondrial (PGS1)

Proteins:
Glycerol-3-phosphate dehydrogenase [NAD(+)], cytoplasmic (GPD1, P21695); 1-Acyl-sn-glycerol-3-phosphate acyltransferase epsilon (AGPAT5, Q9NUQ2); Phosphatidate cytidylyltransferase 2 (CDS2, O95674); CDP-diacylglycerol--glycerol-3-phosphate 3-phosphatidyltransferase, mitochondrial (PGS1, Q32NB8); Phosphatidylglycerophosphatase and protein-tyrosine phosphatase 1 (PTPMT1, Q8WUK0); Cardiolipin synthase (CRLS1, Q9UJA2); Glycerol-3-phosphate acyltransferase

Genes in the diagram:
GPAM

Metabolites:
Anteisopentacosanoyl-CoA; Anteisotridecanoyl-CoA; CDP-DG(a-13:0/a-25:0); CDP-DG(i-20:0/a-13:0); Coenzyme A; Cytidine monophosphate; Cytidine triphosphate; Dihydroxyacetone phosphate; Glycerol 3-phosphate; Hydrogen Ion; LysoPA(a-13:0/0:0); NAD; NADH; PA(a-13:0/a-25:0); PG(16:0/16:0); PGP(a-13:0/a-25:0); Phosphate; Pyrophosphate; Water

References:
PMID 16678169, PMID 21173190, PMID 22409430, PMID 16460752, PMID 24549054, PMID 7772607, PMID 14702039, PMID 17974005